EMBL GEMs Enterobacter lignolyticus SCF1: Fatty Acid Metabolism
Organism: Enterobacter lignolyticus SCF1
4 reactions and 4 genes.
The model file names no subsystems; reactions are grouped by the subsystem or pathway that their identifiers have in BiGG, VMH, KEGG or MetaCyc, so a group may be only a fragment of its pathway.

1. Fatty acid oxidation (tetradecanoate)
   ATP + 7 CoA + 6 FAD + 6 H2O + 6 NAD+ + Tetradecanoate (n-C14:0) → 7 Acetyl-CoA + AMP + 6 FADH2 + 6 H+ + 6 NADH + Diphosphate  (cytosol)
   Genes: WP_013367464.1 and WP_013368137.1 and WP_013368138.1 and WP_071841394.1

2. Fatty acid oxidation (n-C16:0)
   ATP + 8 CoA + 7 FAD + 7 H2O + Hexadecanoate (n-C16:0) + 7 NAD+ → 8 Acetyl-CoA + AMP + 7 FADH2 + 7 H+ + 7 NADH + Diphosphate  (cytosol)
   Genes: WP_013367464.1 and WP_013368137.1 and WP_013368138.1 and WP_071841394.1

3. Fatty acid oxidation (octadecanoate)
   ATP + 9 CoA + 8 FAD + 8 H2O + 8 NAD+ + Octadecanoate (n-C18:0) → 9 Acetyl-CoA + AMP + 8 FADH2 + 8 H+ + 8 NADH + Diphosphate  (cytosol)
   Genes: WP_013367464.1 and WP_013368137.1 and WP_013368138.1 and WP_071841394.1

4. PLCD
   H2O + Phosphatidyl 1D myo inositol → 1,2-Diacyl-sn-glycerol (dihexadecanoyl, n-C16:0) + H+ + 1D-myo-Inositol 1-phosphate  (cytosol)